Citric acid cycle in Staphylococcus aureus subsp aureus 21172
Subsystem of AGORA2 Staphylococcus aureus subsp aureus 21172, a genome-scale metabolic model of Staphylococcus aureus subsp aureus 21172, version 2.01. It holds 21 reactions and 21 genes.

- Citrate <-> cis-Aconitate + Water in the cytosol. aconitase (half-reaction A, Citrate hydro-lyase) (EC 4.2.1.3), encoded by unknown gene and SA21172_RS06310. MetaNetX MNXR443.
- cis-Aconitate + Water <-> Isocitrate in the cytosol. aconitase (half-reaction B, Isocitrate hydro-lyase) (EC 4.2.1.3), encoded by unknown gene and SA21172_RS06310. MetaNetX MNXR30609.
- Isocitrate + Nicotinamide adenine dinucleotide -> 2-Oxoglutarate + Carbon dioxide + Nicotinamide adenine dinucleotide - reduced in the cytosol. isocitrate dehydrogenase NAD irreversible, no gene assigned.
- Carbon dioxide + Reduced ferredoxin + Succinyl-CoA <-> 2-Oxoglutarate + Coenzyme A + Oxidized ferredoxin + proton in the cytosol. 2-oxoglutarate synthase (rev) (EC 1.2.7.3), encoded by SA21172_RS06015 or SA21172_RS06020. MetaNetX MNXR84838.
- 2-Oxoglutarate + proton + Thiamine diphosphate -> 3-Carboxy-1-hydroxypropyl-ThPP + Carbon dioxide in the cytosol. 2-oxoglutarate dehydrogenase (EC 1.2.4.2), encoded by 904723.3.549_12.peg or 904723.3.550_11.peg. MetaNetX MNXR70375.
- 3-Carboxy-1-hydroxypropyl-ThPP + lipoamide <-> S-Succinyldihydrolipoamide + Thiamine diphosphate in the cytosol. 3-Carboxy-1-hydroxypropyl-ThPP:lipoamide (EC 1.2.4.2), encoded by 904723.3.549_12.peg or 904723.3.550_11.peg. MetaNetX MNXR79613.
- Isocitrate + Nicotinamide adenine dinucleotide phosphate -> 2-Oxoglutarate + Carbon dioxide + Nicotinamide adenine dinucleotide phosphate - reduced in the cytosol. Isocitrate Dehydrogenase (NADP) (EC 1.1.1.42), encoded by 904723.3.831_7.peg.
- Citrate + Coenzyme A + proton <-> Acetyl-CoA + Water + Oxaloacetate in the cytosol. Oxaloacetate synthase, reversible (EC 2.3.3.1, 2.3.3.3, 4.1.3.7), encoded by 904723.3.832.peg. MetaNetX MNXR1298.
- L-malate + Nicotinamide adenine dinucleotide <-> proton + Nicotinamide adenine dinucleotide - reduced + Oxaloacetate in the cytosol. Malate Dehydrogenase (EC 1.1.1.299, 1.1.1.37), encoded by 904723.3.1353_38.peg. Rhea 21435; KEGG R00342; MetaNetX MNXR101439.
- ATP + Oxaloacetate -> ADP + Carbon dioxide + Phosphoenolpyruvate in the cytosol. phosphoenolpyruvate carboxykinase (EC 4.1.1.49), encoded by 904723.3.922_20.peg.
- Flavin adenine dinucleotide reduced + Ubiquinone-8 <-> Flavin adenine dinucleotide oxidized + Ubiquinol-8 in the cytosol. succinate dehyrdogenase (EC 1.3.99.1), encoded by (SA21172_RS12200 and SA21172_RS12205) or SA21172_RS12195. MetaNetX MNXR84240.
- Fumarate + Ubiquinol-8 -> Ubiquinone-8 + Succinate in the cytosol. fumarate reductase (EC 1.3.99.1), no gene assigned.
- Flavin adenine dinucleotide oxidized + Succinate <-> Flavin adenine dinucleotide reduced + Fumarate in the cytosol. succinate dehydrogenase (EC 1.3.5.2), encoded by SA21172_RS12195 and SA21172_RS12205 and SA21172_RS12200. MetaNetX MNXR82874.
- Fumarate + Water <-> L-malate in the cytosol. Fumarase (EC 4.2.1.2), encoded by 904723.3.984_36.peg. Rhea 12463; KEGG R01082; MetaNetX MNXR99705.
- Flavin adenine dinucleotide oxidized + L-malate -> Flavin adenine dinucleotide reduced + Oxaloacetate in the cytosol. (S)-Malate:FAD oxidoreductase, irreversible, encoded by SA21172_RS15135 or SA21172_RS16310.
- L-malate + Ubiquinone-8 -> Oxaloacetate + Ubiquinol-8 in the cytosol. Malate dehydrogenase (ubiquinone 8 as acceptor) (EC 1.1.5.4), encoded by 904723.3.2254_40.peg. MetaNetX MNXR69427.
- L-malate + Menaquinone 8 -> Menaquinol 8 + Oxaloacetate in the cytosol. Malate dehydrogenase (menaquinone 8 as acceptor) (EC 1.1.5.4), encoded by 904723.3.2254_40.peg. MetaNetX MNXR26688.
- Ubiquinone-8 + Succinate -> Fumarate + Ubiquinol-8 in the cytosol. succinate dehydrogenase (irreversible) (EC 1.3.5.2), encoded by 904723.3.1664_32.peg or 904723.3.1665_27.peg or 904723.3.1666_28.peg. MetaNetX MNXR69008.
- Menaquinone 8 + Succinate -> Fumarate + Menaquinol 8 in the cytosol. succinate dehydrogenase (irreversible) (menaquinone8), encoded by 904723.3.1664_32.peg or 904723.3.1665_27.peg or 904723.3.1666_28.peg.
- ATP + Coenzyme A + Succinate <-> ADP + hydrogenphosphate + Succinyl-CoA in the cytosol. succinyl-CoA synthetase (ADP-forming) (EC 6.2.1.5), encoded by 904723.3.380_21.peg or 904723.3.381_20.peg. MetaNetX MNXR4958.
- dihydrolipoamide + Succinyl-CoA -> S-Succinyldihydrolipoamide + Coenzyme A in the cytosol. succinyl-CoA:enzyme N6-(dihydrolipoyl)lysine S-succinyltransferase, irreversible, encoded by 904723.3.549_12.peg or 904723.3.550_11.peg.

Genes: 904723.3.549_12.peg, 904723.3.550_11.peg, SA21172_RS06310, 904723.3.984_36.peg, 904723.3.831_7.peg, SA21172_RS15135, SA21172_RS16310, 904723.3.1353_38.peg, 904723.3.2254_40.peg, 904723.3.832.peg, SA21172_RS06015, SA21172_RS06020, 904723.3.922_20.peg, SA21172_RS12195, SA21172_RS12205, SA21172_RS12200, 904723.3.1664_32.peg, 904723.3.1665_27.peg, 904723.3.1666_28.peg, 904723.3.380_21.peg, 904723.3.381_20.peg